1118060.3 (emmamglass/ProbioticsAndWomensHealth): Glycerophospholipid metabolism
Organism: Enorma massiliensis phI
13 reactions and 8 genes.
The model file names no subsystems; reactions are grouped by the subsystem or pathway that their identifiers have in BiGG, VMH, KEGG or MetaCyc, so a group may be only a fragment of its pathway.
The model names genes by KEGG entries, such as lbl:LBL_1850. These are probably homologs, not this organism's own genes.

- ps_BS + H+ ⇌ Phosphatidylethanolamine + CO2 in the cytosol. Phsophatidyl-L-serine carboxy-lyase (EC 4.1.1.65), encoded by lbl:LBL_1850.
- S-Adenosyl-L-methionine + Phosphatidylethanolamine ⇌ Phosphatidyl-N-methylethanolamine + S-Adenosyl-homocysteine + H+ in the cytosol. S-Adenosyl-L-methionine:phosphatidylethanolamine N-methyltransferase (EC 2.1.1.17), encoded by sgy:Sgly_0829.
- Phosphatidyl-N-dimethylethanolamine + S-Adenosyl-L-methionine ⇌ Lecithin + S-Adenosyl-homocysteine + H+ in the cytosol. S-Adenosyl-L-Methionine:Phosphatidyl-N-Dimethylethanolamine N-Methyltransferase (EC 2.1.1.71), encoded by sgy:Sgly_0829.
- S-Adenosyl-L-methionine + Phosphatidyl-N-methylethanolamine ⇌ S-Adenosyl-homocysteine + H+ + Phosphatidyl-N-dimethylethanolamine in the cytosol. Phosphatidyl-N-Methylethanolamine N-Methyltransferase (EC 2.1.1.71), encoded by sgy:Sgly_0829.
- H2O + Lecithin ⇌ Choline + H+ + 1,2-diacyl-sn-glycerol 3-phosphate in the cytosol. Phosphatidylcholine phosphatidohydrolase (EC 3.1.4.4), encoded by hna:Hneap_2217.
- H2O + Phosphatidylethanolamine ⇌ H+ + Aminoethanol + 1,2-diacyl-sn-glycerol 3-phosphate in the cytosol. Phosphatidylethanolamine phosphatidohydrolase (EC 3.1.4.4), encoded by hna:Hneap_2217.
- CTP + 1,2-diacyl-sn-glycerol 3-phosphate ⇌ PPi + CDP-diacylglycerol in the cytosol. CTP:phosphatidate cytidyltransferase (EC 2.7.7.41), encoded by caer:CSV91_03430.
- CDP-diacylglycerol + Phosphatidylglycerol ⇌ Cardiolipin + CMP + H+ in the cytosol. Cdp-Diacylglycerol:Phosphatidylglycerol 3-Phosphatidyltransferase (EC 2.7.8.-), encoded by caer:CSV91_03110.
- 2 Phosphatidylglycerol ⇌ Glycerol + Cardiolipin in the cytosol. cardiolipin synthase (EC 2.7.8.-), encoded by anr:Ana3638_18280.
- Glycerol-3-phosphate + CDP-diacylglycerol ⇌ Phosphatidylglycerophosphate + CMP + H+ in the cytosol. CDPdiacylglycerol:sn-glycerol-3-phosphate 3-phosphatidyltransferase (EC 2.7.8.5), encoded by caer:CSV91_03225.
- Glycerol-3-phosphate + NAD ⇌ NADH + H+ + Glycerone-phosphate in the cytosol. 1.1.1.8-RXN (EC 1.1.1.94), encoded by cgo:Corgl_0911.
- NADP + Glycerol-3-phosphate ⇌ NADPH + H+ + Glycerone-phosphate in the cytosol. Glycerol-3-Phosphate Dehydrogenase (Nad(P)+)-(Nadp) (EC 1.1.1.94), encoded by cgo:Corgl_0911.
- CTP + Glycerol-3-phosphate ⇌ CDPglycerol + PPi in the cytosol. CTP:sn-glycerol-3-phosphate cytidylyltransferase (EC 2.7.7.39), no gene assigned.